1_base (AuReMe/MeneVal): 2-carboxy-1,4-naphthoquinol biosynthesis
Organism: an organism or community that the file does not name
6 reactions and 6 genes.

1. Menaquinone-specific isochorismate synthase (ISOCHORSYN-RXN)
   chorismate ⇌ isochorismate  (cytosol)
   Genes: (c2809) or (c0680)

2. 2-succinyl-5-enolpyruvyl-6-hydroxy-3-cyclohexene-1-carboxylate (2.5.1.64-RXN)
   H+ + isochorismate + 2-oxoglutarate → 2-succinyl-5-enolpyruvoyl-6-hydroxy-3-cyclohexene-1-carboxylate + CO2  (cytosol)
   Genes: c2808

3. 2-succinyl-6-hydroxy-2,4-cyclohexadiene-1-carboxylate synthase (RXN-9310)
   2-succinyl-5-enolpyruvoyl-6-hydroxy-3-cyclohexene-1-carboxylate → (1R,6R)-6-hydroxy-2-succinylcyclohexa-2,4-diene-1-carboxylate + pyruvate  (cytosol)
   Genes: c2808

4. O-succinylbenzoate-CoA synthase (O-SUCCINYLBENZOATE-COA-SYN-RXN)
   (1R,6R)-6-hydroxy-2-succinylcyclohexa-2,4-diene-1-carboxylate → 2-succinylbenzoate + H2O  (cytosol)
   Genes: c2804

5. O-succinylbenzoate-CoA synthase (O-SUCCINYLBENZOATE-COA-LIG-RXN)
   2-succinylbenzoate + coenzyme A + ATP → 4-(2'-carboxyphenyl)-4-oxobutyryl-CoA + AMP + diphosphate  (cytosol)
   Genes: (c2803) or (c2804)

6. Naphthoate synthase (NAPHTHOATE-SYN-RXN)
   H+ + 4-(2'-carboxyphenyl)-4-oxobutyryl-CoA → 1,4-dihydroxy-2-naphthoyl-CoA + H2O  (cytosol)
   Genes: c2805

Genes: c2808, c2809, c0680, c2805, c2803, c2804